SRR9222496.asm1 (Gibbons-Lab/2021_microbiome_course_data): Vitamin B12 and protoheme metabolism
Organism: an organism or community that the file does not name
3 reactions and 1 gene.
The model file names no subsystems; reactions are grouped by the subsystem or pathway that their identifiers have in BiGG, VMH, KEGG or MetaCyc, so a group may be only a fragment of its pathway.

reaction | equation | compartment | EC | gene rule | PMID
GDOCBIK | Adenosyl cobinamide + GTP ⇌ Adenosyl cobinamide phosphate + GDP + H+ | cytosol | - | - | -
SAMU3 | S-Adenosyl-L-methionine + 7 H+ + Uroporphyrinogen III → S-Adenosyl-L-homocysteine + Precorrin-1 | cytosol | - | k141_105_27 | -
ALMPC | S-Adenosyl-L-methionine + Precorrin-1 → S-Adenosyl-L-homocysteine + Dihydrosirohydrochlorin + 8 H+ | cytosol | - | k141_105_27 | -